Nucleotide excision repair - Corynebacterium glutamicum SCgG2
KEGG pathway cgg03420
Organism: Corynebacterium glutamicum SCgG2 (Prokaryotes > Bacteria > Actinomycetota > Corynebacterium)
The steps and any description are KEGG's general ones. This genome's genes are matched to them by orthology.
Class: Genetic Information Processing > Replication and repair

Genes
C629_05650: transcription-repair coupling factor [K03723; EC 5.6.2.4]
uvrA (C629_07700): excinuclease ABC subunit A [K03701]
C629_07665: excinuclease ABC subunit B [K03702]
uvrC (C629_08725): excinuclease ABC subunit C [K03703]
C629_05190: hypothetical protein [K03657; EC 5.6.2.4]
C629_04665: hypothetical protein [K03657; EC 5.6.2.4]
C629_04680: hypothetical protein [K03657; EC 5.6.2.4]
C629_02815: DNA helicase II [K03657; EC 5.6.2.4]
C629_07580: DNA polymerase I [K02335; EC 2.7.7.7]
ligA (C629_07040): NAD-dependent DNA ligase LigA [K01972; EC 6.5.1.2]
C629_04995: hypothetical protein [K10843; EC 5.6.2.4]
